EMBL GEMs Streptomyces alni CGMCC 4 3510: Reactions with no subsystem
Organism: Streptomyces alni CGMCC 4 3510
25 reactions and 16 genes.

- Arsenate + Reduced thioredoxin → Arsenite + H2O + Oxidized thioredoxin in the cytosol. Arsenate reductase (thioredoxin) (EC 1.20.4.4), encoded by WP_093717829.1.
- 2 S-Adenosyl-L-methionine + Coproporphyrinogen III + 2 Nicotinamide adenine dinucleotide phosphate - reduced + 2 Ferredoxin (oxidized form 4:2) → 2 CO2 + 2 5'-Deoxyadenosine + 2 H+ + 2 L-Methionine + 2 Nicotinamide adenine dinucleotide phosphate + Protoporphyrinogen IX + 2 Ferredoxin (reduced form 4:2) in the cytosol. Oxygen Independent coproporphyrinogen-III oxidase, encoded by WP_093714830.1.
- 0.000215957 10-Formyltetrahydrofolate + 0.497466 L-Alanine + 0.000215957 S-Adenosyl-L-methionine + 0.286451 L-Arginine + 0.233442 L-Asparagine + 0.233442 L-Aspartate + 52.4155 ATP + 0.00504062 Calcium + 0.00504062 Chloride + 0.000557809 Coenzyme A + 9.68419e-05 Co2+ + 0.129292 CTP + 0.000686609 Cu2+ + 0.0886878 L-Cysteine + 0.0253397 DATP + 0.0261638 DCTP + 0.0261638 DGTP + 0.0253397 DTTP + 0.000215957 Flavin adenine dinucleotide oxidized + 0.00650293 Fe2+ + 0.00756142 Fe3+ + 0.254849 L-Glutamine + 0.254849 L-Glutamate + 0.59329 Glycine + 0.208303 GTP + 47.0666 H2O + 0.0917461 L-Histidine + 0.281354 L-Isoleucine + 0.189029 Potassium + 0.436303 L-Leucine + 0.332324 L-Lysine + 0.148832 L-Methionine + 0.00840103 Magnesium + 0.000215957 5,10-Methylenetetrahydrofolate + 0.000669178 Mn2+ + 9.68419e-05 Menaquinol 8 + 0.00177318 Nicotinamide adenine dinucleotide + 0.000432883 Nicotinamide adenine dinucleotide phosphate + 0.179414 L-Phenylalanine + 0.214074 L-Proline + 0.000215957 Pyridoxal 5'-phosphate + 0.000215957 Riboflavin + 0.208977 L-Serine + 0.004201 Sulfate + 0.000215957 5,6,7,8-Tetrahydrofolate + 0.000215957 Thiamine diphosphate + 0.245675 L-Threonine + 0.0550478 L-Tryptophan + 0.133541 L-Tyrosine + 0.0968419 Undecaprenyl-diphospho-N-acetylmuramoyl-(N-acetylglucosamine)-L-ala-D-glu-meso-2,6-diaminopimeloyl-D-ala-D-ala + 0.139553 UTP + 0.409798 L-Valine + 0.000330231 Zinc → 52.2462 ADP + 52.2462 H+ + 52.242 Phosphate + 0.749462 Diphosphate in the cytosol. Biomass reaction, no gene assigned.
- L-Glutamate + Mercaptopyruvate → 2-Oxoglutarate + L-Cysteine in the cytosol. Cysteine transaminase irreversible (EC 2.6.1.3), encoded by WP_093714050.1.
- L-Cysteine + H+ + Nicotinamide adenine dinucleotide phosphate - reduced → L-Alanine + Hydrogen sulfide + Nicotinamide adenine dinucleotide phosphate in the cytosol. Cysteine lyase (nadph), encoded by WP_093711592.1.
- H2 + 2 Ferredoxin (oxidized) 2[4Fe-4S] ⇌ 2 H+ + 2 Ferredoxin (reduced) 2[4Fe-4S] in the cytosol. ECHH 0, no gene assigned.
- (S)-3-Hydroxydodecanoyl-CoA ⇌ H2O + Trans Dodec 2 enoyl CoA in the cytosol. 3 hydroxyacyl CoA dehydratase  3 hydroxydodecanoyl CoA, encoded by WP_093714373.1 or WP_093716161.1.
- Acetoacetyl-CoA + H+ + Nicotinamide adenine dinucleotide - reduced ⇌ Nicotinamide adenine dinucleotide + S 3 Hydroxybutyryl CoA in the cytosol. 3 hydroxyacyl CoA dehydrogenase  acetoacetyl CoA, encoded by WP_093713495.1.
- S 3 Hydroxybutyryl CoA ⇌ Crotonoyl-CoA + H2O in the cytosol. 3 hydroxyacyl CoA dehydratase  3 hydroxybutanoyl CoA, encoded by WP_093714373.1 or WP_093716161.1.
- 4-Hydroxy-2-oxopentanoate → Acetaldehyde + Pyruvate in the cytosol. HOPNTAL3 (EC 4.1.3.39), encoded by WP_093716838.1.
- (S)-2-Acetolactate + H+ + Nicotinamide adenine dinucleotide phosphate - reduced → (R)-2,3-Dihydroxy-3-methylbutanoate + Nicotinamide adenine dinucleotide phosphate in the cytosol. Acetohydroxy acid isomeroreductase (EC 1.1.1.86), encoded by WP_093716119.1.
- 3-Oxohexanoyl-CoA + Coenzyme A → Acetyl-CoA + Butanoyl-CoA in the cytosol. 3-ketoacyl-CoA thiolase (EC 2.3.1.9), encoded by WP_093713111.1.
- Acetoacetyl-CoA + Acetyl-CoA + H2O → Coenzyme A + H+ + Hydroxymethylglutaryl CoA in the cytosol. Hydroxymethylglutaryl CoA synthase (ir) (EC 2.3.3.10), no gene assigned.
- 3-Oxooctanoyl-CoA + Coenzyme A → Acetyl-CoA + Hexanoyl-CoA (n-C6:0CoA) in the cytosol. 3-ketoacyl-CoA thiolase (EC 2.3.1.9), encoded by WP_093713111.1.
- 3-Oxodecanoyl-CoA + Coenzyme A → Acetyl-CoA + Octanoyl-CoA (n-C8:0CoA) in the cytosol. 3-ketoacyl-CoA thiolase (EC 2.3.1.9), encoded by WP_093713111.1.
- 3-Oxododecanoyl-CoA + Coenzyme A → Acetyl-CoA + Decanoyl-CoA (n-C10:0CoA) in the cytosol. 3-ketoacyl-CoA thiolase (EC 2.3.1.9), encoded by WP_093713111.1.
- 3-Oxotetradecanoyl-CoA + Coenzyme A → Acetyl-CoA + Dodecanoyl-CoA (n-C12:0CoA) in the cytosol. 3-ketoacyl-CoA thiolase (EC 2.3.1.9), encoded by WP_093713111.1.
- 3-Oxohexadecanoyl-CoA + Coenzyme A → Acetyl-CoA + Tetradecanoyl-CoA (n-C14:0CoA) in the cytosol. 3-ketoacyl-CoA thiolase (EC 2.3.1.9), encoded by WP_093713111.1.
- Nicotinate D-ribonucleotide + Diphosphate ⇌ H+ + Nicotinate + 5-Phospho-alpha-D-ribose 1-diphosphate in the cytosol. Nicotinate phosphoribosyltransferase, encoded by WP_093716674.1.
- 3-Phospho-D-glyceroyl phosphate + ADP ⇌ 3-Phospho-D-glycerate + ATP in the cytosol. Phosphoglycerate kinase, encoded by WP_093714438.1.
- 3-Phospho-D-glycerate ⇌ D-Glycerate 2-phosphate in the cytosol. Phosphoglycerate mutase (EC 5.4.2.12), encoded by WP_093713601.1 or WP_093713855.1.
- D-Glucose 6-phosphate + H2O → D-Glucose + Phosphate in the cytosol. PPGKr (EC 3.1.3.9), encoded by WP_093715675.1.
- H2O + L Cystathionine → 2-Oxobutanoate + L-Cysteine + Ammonium in the cytosol. Cystathionine g lyase, encoded by WP_093712500.1.
- H2O + L Cystathionine → L-Homocysteine + Ammonium + Pyruvate in the cytosol. Cystathionine b lyase, encoded by WP_093712500.1.
- L-Homocysteine + L-Serine → H2O + L Cystathionine in the cytosol. Cystathionine b synthase, no gene assigned.

Genes: WP_093717829.1, WP_093714830.1, WP_093711592.1, WP_093714050.1, WP_093712500.1, WP_093714373.1, WP_093716161.1, WP_093713495.1, WP_093716838.1, WP_093716119.1, WP_093713111.1, WP_093716674.1, WP_093714438.1, WP_093713601.1, WP_093713855.1, WP_093715675.1